AGORA2 Bacillus cereus Rock4 2, a genome-scale metabolic model of Bacillus cereus Rock4 2: subsystems with one or two reactions

- ATP + Dimethylallyl diphosphate + H+ <=> Isopentenyladenosine-5-triphosphate + Diphosphate in the cytosol. 2-Isopentenyl-diphosphate:ATP delta2-isopentenyltransferase, encoded by WP_002103948.1 or BCERE0023_RS00410.
- ADP + Dimethylallyl diphosphate + H+ <=> Isopnetenyladenosine-5-diphosphate + Diphosphate in the cytosol. 2-Isopentenyl-diphosphate:ADP delta2-isopentenyltransferase, encoded by BCERE0023_RS00410 or WP_002103948.1.
Subsystem: Zeatin biosynthesis

- 2-Oxocarboxylate + D-arginine <=> 5-Guanidino-2-oxopentanoate + D-Amino acid + H+ in the cytosol. D-Arginine:2-oxoglutarate aminotransferase, encoded by WP_000312924.1 or WP_000648368.1.
- 2-Oxocarboxylate + D-ornithinium(1+) <=> 5-amino-2-oxopentanoic acid + D-Amino acid + H+ in the cytosol. D-Ornithine:2-oxoglutarate aminotransferase, encoded by WP_000648368.1 or WP_000312924.1.
Subsystem: D-Arginine and D-ornithine metabolism

- (Hydroxymethylphenyl)succinyl-CoA + NAD+ <=> Benzoylsuccinyl-CoA + H+ + NADH in the cytosol. (3S)-3-Hydroxyacyl-CoA:NAD+ oxidoreductase, encoded by WP_000486378.1 or BCERE0023_RS24595.
- 4-Methylmuconolactone <=> 3-Methylmuconolactone in the cytosol. 4-Carboxymethyl-4-methylbut-2-en-1,4-olide methylmutase, encoded by WP_000839367.1.
Subsystem: Toluene degradation

- 3-hydroxypropanoyl-CoA(4-) <=> H2O + acryloyl-CoA(4-) in the cytosol. 3-Hydroxypropionyl-CoA hydro-lyase, encoded by WP_000025015.1 or WP_000911292.1 or BCERE0023_RS23035 or WP_000914181.1.
- 3-hydroxypropanoyl-CoA(4-) + ADP + phosphate <=> 3-hydroxypropionate + ATP + CoA in the cytosol. 3-Hydroxypropionyl-CoA Synthatase, encoded by BCERE0023_RS29335 or WP_000139776.1.
Subsystem: Carbon fixation pathways in prokaryotes

- 2-Aminobut-2-enoate + H2O <=> 2-Oxobutanoate + Ammonium in the cytosol. 2-Aminobut-2-enoate aminohydrolase (spontaneous), encoded by WP_001046618.1.
Subsystem: Glycine, serine and threonine metabolism

- Acetyl-CoA + Pseudotropine <=> Acetylpseudotropine + CoA in the cytosol. acetyl-CoA:pseudotropine O-acetyltransferase, encoded by WP_000764670.1 or BCERE0023_RS20425.
- Acyl coenzyme A + Pseudotropine <=> CoA + H+ + O-Acylpseudotropine in the cytosol. acyl-CoA:pseudotropine O-acyltransferase, encoded by BCERE0023_RS20425 or WP_000764670.1.
Subsystem: Tropane, piperidine and pyridine alkaloid biosynthesis

- (2-Aminoethyl)phosphonate + Pyruvate => L-alanine + Phosphonoacetaldehyde in the cytosol. 2 aminoethylphosphonate pyruvate transaminase (EC 2.6.1.37), encoded by BCERE0023_RS06475.
Subsystem: Phosphonate and phosphinate metabolism

- 17-O-Acetylnorajmaline + NADP+ <=> 1,2-Dihydrovomilenine + 2 H+ + NADPH in the cytosol. 17-O-acetylnorajmaline:NADP+ oxidoreductase, encoded by WP_000282595.1 or WP_000283364.1.
Subsystem: Indole alkaloid biosynthesis

- Biuret + H2O <=> Allophanate + Ammonium in the cytosol. biuret amidohydrolase, encoded by BCERE0023_RS19405 or WP_000957048.1 or WP_000279455.1 or BCERE0023_RS19010.
- Biuret + H2O + H+ <=> CO2 + Ammonium + Urea in the cytosol. Biuret amidohydrolase, encoded by WP_000279455.1 or BCERE0023_RS19010 or WP_000957048.1 or BCERE0023_RS19405.
Subsystem: Atrazine degradation

- 2,3-Dimethylmalate <=> Propionate + Pyruvate in the cytosol. 2,3-Dimethylmalate pyruvate-lyase, encoded by WP_000963886.1.
Subsystem: Nicotine degradation

- L-Glutamyl-tRNA(Glu) + H+ + NADPH => L-Glutamate 1-semialdehyde + NADP+ + tRNA (Glu) in the cytosol. glutamyl-tRNA reductase (EC 1.2.1.70), encoded by BCERE0023_RS21960 or WP_000547867.1.
- ATP + L-glutamate + tRNA (Glu) => AMP + L-Glutamyl-tRNA(Glu) + Diphosphate in the cytosol. Glutamyl-tRNA synthetase (EC 6.1.1.17), encoded by BCERE0023_RS00465.
Subsystem: tRNA Charging

- gibberellin A1(1-) + H2O => GA2 + D-Galactose in the cytosol. Beta-Galactosidase (EC 3.2.1.23), encoded by BCERE0023_RS27245 or BCERE0023_RS01650.
Subsystem: Glycosphingolipid metabolism

- 5(S)-HPETE(1-) + 2 Reduced glutathione => 5(S)-HETE + Oxidized glutathione + H2O in the cytosol. Glutathione Peroxidase (EC 1.11.1.9), encoded by WP_000219434.1.
Subsystem: Arachidonic acid metabolism

- Protein C-Terminal S-Farnesyl-L-Cysteine + S-Adenosyl-L-methionine => Protein C-Terminal S-Farnesyl-L-Cysteine Methyl Ester + S-Adenosyl-L-homocysteine + H+ in the cytosol. S-Adenosyl-L-Methionine:Protein-C-Terminal-S-Farnesyl-L-Cysteine O-Methyltransferase (EC 2.1.1.100), encoded by WP_000389102.1.
Subsystem: Ubiquinone synthesis

- H2O + Isochorismate => 2,3-Dihydro-2,3-dihydroxybenzoate + Pyruvate in the cytosol. isochorismatase (EC 3.3.2.1), encoded by WP_000795748.1 or WP_000816768.1 or BCERE0023_RS14030 or WP_000806320.1 or BCERE0023_RS20760 or WP_000709536.1 or BCERE0023_RS07815 or WP_000798712.1 or WP_000844906.1 or BCERE0023_RS14035 or WP_001007253.1 or BCERE0023_RS01815.
- Isochorismate => Pyruvate + Salicylic acid, o-Hydroxybenzoic acid in the cytosol. Isochorismate pyruvate-lyase (salicylate-forming) (EC 4.1.99.-), encoded by WP_001039638.1 or BCERE0023_RS11820.
Subsystem: Biosynthesis of siderophore group nonribosomal peptides

- L-cysteate(1-) + H+ => CO2 + Taurine in the cytosol. 3-Sulfoalanine Carboxy-Lyase (EC 4.1.1.15, 4.1.1.29), encoded by BCERE0023_RS19470 or WP_000084898.1.
- L-arginine + Taurine <=> Ornithine + Taurocyamine in the cytosol. L-arginine:taurine amidinotransferase, encoded by WP_000667676.1 or BCERE0023_RS03400 or BCERE0023_RS16270.
Subsystem: Taurine and hypotaurine metabolism

- Protein serine <=> [Protein]-D-serine in the cytosol. [Protein]-L-serine epimerase, encoded by WP_000774005.1 or WP_002060814.1 or BCERE0023_RS04320 or BCERE0023_RS21865.
- ATP + Protein histidine => ADP + H+ + Protein N-pros-phosphohistidine in the cytosol. ATP:protein-L-histidine N(pi)-phosphotransferase, encoded by BCERE0023_RS22450 or WP_000034574.1.
Subsystem: Histone phosphorylation

- cis-2-Methyl-5-isopropylhexa-2,5-dienal + H2O + NAD+ <=> cis-2-Methyl-5-isopropylhexa-2,5-dienoic acid + 2 H+ + NADH in the cytosol. cis-2-Methyl-5-isopropylhexa-2,5-dienal dehydrogenase, encoded by BCERE0023_RS18570 or WP_000726549.1 or BCERE0023_RS11390 or WP_000414846.1.
- H2O + NAD+ + trans-2-Methyl-5-isopropylhexa-2,5-dienal <=> 2 H+ + NADH + trans-2-Methyl-5-isopropylhexa-2,5-dienoic acid in the cytosol. trans-2-Methyl-5-isopropylhexa-2,5-dienal dehydrogenase, encoded by WP_000414846.1 or BCERE0023_RS18570 or BCERE0023_RS11390 or WP_000726549.1.
Subsystem: Limonene and pinene degradation

- H2O + N-Methyl-2-oxoglutaramate <=> 2-Oxoglutarate + methylammonium in the cytosol. N-Methyl-2-oxoglutaramate methylamidohydrolase, encoded by WP_000405402.1 or WP_000350341.1 or WP_000759469.1 or WP_000715154.1.
Subsystem: Primary amine metabolism

- 2-Methylnaphthalene + Fumarate => Naphthyl-2-methyl-succinic acid in the cytosol. Spore photoproduct lyase (EC 4.1.99.-), encoded by WP_001039638.1 or BCERE0023_RS11820.
- Naphthyl-2-methyl-succinic acid + Succinyl-CoA <=> Naphthyl-2-methyl-succinyl-CoA + Succinate in the cytosol. Acetyl-CoA:acetoacetyl-CoA transferase, alpha subunit (EC 2.8.3.8) (EC 2.8.3.-), encoded by BCERE0023_RS10730 and BCERE0023_RS10725.
Subsystem: Naphthalene degradation

- (Z)-Phenylacetaldehyde oxime <=> Benzyl cyanide + H2O in the cytosol. (Z)-phenylacetaldehyde-oxime hydro-lyase, encoded by WP_002182683.1 or WP_000390617.1 or BCERE0023_RS09800 or BCERE0023_RS01525.
Subsystem: Cyanoamino acid metabolism

- H2O + Phosphonoacetaldehyde => Acetaldehyde + phosphate in the cytosol. phosphonoacetaldehyde hydrolase (EC 3.11.1.1), encoded by WP_000687365.1 or BCERE0023_RS06470.
Subsystem: Aminophosphonate metabolism

- H2O + Diphosphate => H+ + 2 phosphate in the cytosol. Inorganic Diphosphatase (EC 3.6.1.1), encoded by BCERE0023_RS13430 or WP_000416863.1.
Subsystem: Oxidative phosphorylation

- ATP + Lipoate <=> lipoyl-AMP(1-) + Diphosphate in the cytosol. RE1944 (EC 2.3.1.65), encoded by BCERE0023_RS05390.
Subsystem: Lipoate metabolism

- H2O + Sedoheptulose 1,7-bisphosphate => phosphate + Sedoheptulose 7-phosphate in the cytosol. Sedoheptulose 1,7-bisphosphate 1-phosphohydrolase, encoded by WP_000861844.1.
Subsystem: Carbon fixation in photosynthetic organisms

- ATP + Dephospho-CoA + H+ <=> Adenine + 2-(5-triphosphoribosyl)-3-dephospho-CoA in the cytosol. triphosphoribosyl-dephospho-CoA synthase, encoded by WP_000517539.1 or BCERE0023_RS25980 or BCERE0023_RS18900.
- H2O + Peptide-L-methionine + Oxidized thioredoxin <=> Peptide-L-methionine (R)-S-oxide + Reduced thioredoxin in the cytosol. Peptide-methionine thioredoxin-disulfide S-oxidoreductase, encoded by BCERE0023_RS26595.
Subsystem: Others